One subsystem of 645463.57.PATRIC.KEGGprot.bhi (csbl/cdifficile_diet_interactions), a genome-scale metabolic model of an organism or community that the file does not name: 3 reactions and 4 genes.
The model file names no subsystems; reactions are grouped by the subsystem or pathway that their identifiers have in BiGG, VMH, KEGG or MetaCyc, so a group may be only a fragment of its pathway.
Gene identifiers with a prefix, such as bdo:EL88_08185, appear to be sequence matches in KEGG and can belong to other species.

reaction | equation | compartment | EC | gene rule | PMID
octanoyl-[acp]:protein N6-octanoyltransferase | Apoprotein + Octanoyl-ACP <=> Protein N6-(octanoyl)lysine + ACP + H+ | cytosol | 2.3.1.181 | bdo:EL88_08185 | -
ATP:lipoate adenylyltransferase | ATP + (R)-Lipoic acid => PPi + Lipoyl-AMP | cytosol | 2.7.7.63 | cdf:CD630_07330 or cdc:CD196_1577 or cdc:CD196_0047 | -
rxn07585 | Lipoyl-AMP + Apoprotein <=> Protein N6-(lipoyl)lysine + AMP + 2 H+ | cytosol | 2.7.7.63 | cdf:CD630_07330 or cdc:CD196_1577 or cdc:CD196_0047 | -

Genes: bdo:EL88_08185, cdf:CD630_07330, cdc:CD196_1577, cdc:CD196_0047

Subsystem: Lipoic acid metabolism